One subsystem of 16bestgem Phaeodactylum tricornutum, a genome-scale metabolic model of Phaeodactylum tricornutum: 3 reactions and 4 genes.

1. serine hydroxymethyltransferase
   L-serine + a tetrahydrofolate <=> H2O + glycine + a 5,10-methylenetetrahydrofolate  (cytosol)
   Genes: (PHATRDRAFT_54015 and PHATRDRAFT_8717) or (PHATR_18665) or (PHATRDRAFT_8717) or (PHATRDRAFT_54015)

2. RXN-15124
   2-aminoprop-2-enoate => 2-iminopropanoate  (cytosol)

3. RXN-15127
   2-iminopropanoate + H2O => pyruvate + ammonium  (cytosol)
   Genes: PHATRDRAFT_5702

Subsystem: glycine betaine degradation III